AGORA2 Veillonella sp ACP1: Peptide metabolism
Organism: Veillonella sp ACP1
18 reactions and 3 genes.

1. Hydrolysis of L-alanyl-L-aspartate, EC 3.4.11.23
   L-alanyl-L-aspartate + H2O <=> L-alanine + L-aspartate  (cytosol)
   Genes: HMPREF1151_RS09405 or HMPREF1151_RS04515 or HMPREF1151_RS09010
   MetaNetX MNXR63966

2. Hydrolysis of L-alanyl-L-glutamine, EC 3.4.11.23
   L-alanyl-L-glutamine + H2O <=> L-alanine + L-glutamine  (cytosol)
   Genes: HMPREF1151_RS09405 or HMPREF1151_RS04515 or HMPREF1151_RS09010
   MetaNetX MNXR63967

3. Hydrolysis of L-alanyl-L-glutamate, EC 3.4.11.23
   L-alanyl-L-glutamate + H2O <=> L-alanine + L-glutamate  (cytosol)
   Genes: HMPREF1151_RS09405 or HMPREF1151_RS04515 or HMPREF1151_RS09010
   MetaNetX MNXR46338

4. Hydrolysis of L-alanylglycine, EC 3.4.11.23
   L-alanylglycine + H2O <=> L-alanine + Glycine  (cytosol)
   Genes: HMPREF1151_RS09405 or HMPREF1151_RS04515 or HMPREF1151_RS09010
   MetaNetX MNXR63968

5. Hydrolysis of L-alanyl-L-histidine, EC 3.4.11.23
   L-alanyl-L-histidine + H2O <=> L-alanine + L-histidine  (cytosol)
   Genes: HMPREF1151_RS09405 or HMPREF1151_RS04515 or HMPREF1151_RS09010
   MetaNetX MNXR63969

6. Hydrolysis of L-alanyl-L-leucine, EC 3.4.11.23
   L-alanyl-L-leucine + H2O <=> L-alanine + L-leucine  (cytosol)
   Genes: HMPREF1151_RS09405 or HMPREF1151_RS04515 or HMPREF1151_RS09010
   MetaNetX MNXR14387

7. Hydrolysis of L-alanyl-L-threonine, EC 3.4.11.23
   L-alanyl-L-threonine + H2O <=> L-alanine + L-threonine  (cytosol)
   Genes: HMPREF1151_RS09405 or HMPREF1151_RS04515 or HMPREF1151_RS09010
   MetaNetX MNXR80879

8. Hydrolysis of L-methionyl-L-alanine, EC 3.4.11.23
   H2O + L-methionyl-L-alanine <=> L-alanine + L-methionine  (cytosol)
   Genes: HMPREF1151_RS09405 or HMPREF1151_RS04515 or HMPREF1151_RS09010
   MetaNetX MNXR80876

9. Hydrolysis of Glycyl-L-methionine, EC 3.4.11.23
   Glycyl-L-methionine + H2O <=> Glycine + L-methionine  (cytosol)
   Genes: HMPREF1151_RS09405 or HMPREF1151_RS04515 or HMPREF1151_RS09010
   MetaNetX MNXR63965

10. Hydrolysis of Glycyl-L-asparagine, EC 3.4.11.23
   Glycyl-L-asparagine + H2O <=> L-asparagine + Glycine  (cytosol)
   Genes: HMPREF1151_RS09405 or HMPREF1151_RS04515 or HMPREF1151_RS09010
   MetaNetX MNXR63971

11. Hydrolysis of Glycyl-L-aspartate, EC 3.4.11.23
   Glycyl-L-aspartate + H2O <=> L-aspartate + Glycine  (cytosol)
   Genes: HMPREF1151_RS09405 or HMPREF1151_RS04515 or HMPREF1151_RS09010
   MetaNetX MNXR63975

12. Hydrolysis of Glycyl-L-glutamine, EC 3.4.11.23
   Glycyl-L-glutamine + H2O <=> L-glutamine + Glycine  (cytosol)
   Genes: HMPREF1151_RS09405 or HMPREF1151_RS04515 or HMPREF1151_RS09010
   MetaNetX MNXR63972

13. Hydrolysis of Glycyl-L-glutamate, EC 3.4.11.23
   Glycyl-L-glutamate + H2O <=> L-glutamate + Glycine  (cytosol)
   Genes: HMPREF1151_RS09405 or HMPREF1151_RS04515 or HMPREF1151_RS09010
   MetaNetX MNXR63973

14. Hydrolysis of Glycylleucine, EC 3.4.11.2
   Glycylleucine + H2O <=> Glycine + L-leucine  (cytosol)
   Genes: HMPREF1151_RS09405 or HMPREF1151_RS04515 or HMPREF1151_RS09010
   MetaNetX MNXR100349

15. Hydrolysis of Glycylphenylalanine, EC 3.4.11.2
   Glycylphenylalanine + H2O <=> Glycine + L-phenylalanine  (cytosol)
   Genes: HMPREF1151_RS09405 or HMPREF1151_RS04515 or HMPREF1151_RS09010
   MetaNetX MNXR100357

16. Hydrolysis of Prolylglycine, EC 3.4.13.18
   Glycylproline + H2O <=> Glycine + L-proline  (cytosol)
   Genes: HMPREF1151_RS09405 or HMPREF1151_RS04515 or HMPREF1151_RS09010
   MetaNetX MNXR100360

17. Hydrolysis of Glycyl-L-tyrosine, EC 3.4.11.23
   Glycyl-L-tyrosine + H2O <=> Glycine + L-tyrosine  (cytosol)
   Genes: HMPREF1151_RS09405 or HMPREF1151_RS04515 or HMPREF1151_RS09010
   MetaNetX MNXR29607

18. Gly-Cys aminopeptidase
   Gly-Cys + H2O => L-cysteine + Glycine  (cytosol)
   Genes: HMPREF1151_RS09405 or HMPREF1151_RS04515 or HMPREF1151_RS09010
   MetaNetX MNXR29604

Genes: HMPREF1151_RS09405, HMPREF1151_RS04515, HMPREF1151_RS09010